Ubiquinone and other terpenoid-quinone biosynthesis in Porphyromonas gingivalis
Subsystem of 837.134 (emmamglass/reconstructor), a genome-scale metabolic model of Porphyromonas gingivalis. It holds 17 reactions and 16 genes.
The model file names no subsystems; reactions are grouped by the subsystem or pathway that their identifiers have in BiGG, VMH, KEGG or MetaCyc, so a group may be only a fragment of its pathway.
Gene identifiers with a prefix, such as hmu:Hmuk_1274, appear to be sequence matches in KEGG and can belong to other species.

1. R08774 (rxn15783_c), EC 2.1.1.201
   S-Adenosyl-L-methionine + 2-Polyprenyl-6-methoxy-1,4-benzoquinone <=> 2-Polyprenyl-3-methyl-6-methoxy-1,4-benzoquinone + S-Adenosyl-homocysteine + H+  (cytosol)
   Genes: hmu:Hmuk_1274 or pcre:NCTC12858_00265 or pgi:PG_0977

2. S-Adenosyl-L-Methione:Demethylmenaquinone Methyltransferase (rxn06831_c), EC 2.1.1.163
   2dmmq7 + S-Adenosyl-L-methionine <=> mql7 + S-Adenosyl-homocysteine + H+  (cytosol)
   Genes: hmu:Hmuk_1274 or pcre:NCTC12858_00265 or pgi:PG_0977

3. S-adenosyl-L-methione:demethylmenaquinol methyltransferase (rxn16584_c), EC 2.1.1.163
   Demethylmenaquinol + S-Adenosyl-L-methionine <=> Menaquinol + S-Adenosyl-homocysteine + H+  (cytosol)
   Genes: hmu:Hmuk_1274 or pcre:NCTC12858_00265 or pgi:PG_0977

4. Nadh:Menaquinone Oxidoreductase (rxn11156_c), EC 1.6.5.2
   NADH + H+ + mql7 <=> NAD + Menaquinol  (cytosol)
   Genes: cvi:CV_0290 or dwd:DSCW_49790

5. rxn03397_c, EC 2.1.1.201
   2-Octaprenyl-6-methoxy-1,4-benzoquinone + S-Adenosyl-L-methionine => 2-Octaprenyl-3-methyl-6-methoxy-1,4-benzoquinone + S-Adenosyl-homocysteine + H+  (cytosol)
   Genes: hmu:Hmuk_1274 or pcre:NCTC12858_00265 or pgi:PG_0977

6. Menf (rxn19940_c), EC 5.4.4.2, 5.4.99.6
   Chorismate <=> Isochorismate  (cytosol)
   Genes: pgi:PG_1525

7. Sephchc Synthase (rxn17648_c), EC 2.2.1.9
   2-Oxoglutarate + H+ + Isochorismate => 2-Succinyl-5-enolpyruvyl-6-hydroxy-3-cyclohexene-1-carboxylate + CO2  (cytosol)
   Genes: pgi:PG_1524

8. Tyrosine Transaminase (rxn37937_c), EC 2.6.1.1, 2.6.1.5, 2.6.1.57
   L-Tyrosine + 2-Oxoglutarate <=> p-hydroxyphenylpyruvate + L-Glutamate  (cytosol)
   Genes: mdv:C5Q96_00430 or metz:METMT2_0222

9. 4-Hydroxybenzoyl-CoA hydrolase (rxn00965_c), EC 3.1.2.23
   4-Hydroxybenzoyl-CoA + H2O => 4-Hydroxybenzoate + CoA + H+  (cytosol)
   Genes: ceb:B0D95_01235

10. All-Trans-Octaprenyl-Diphosphate:4-Hydroxybenzoate 3-Octaprenyltransferase (rxn03893_c), EC 2.5.1.-, 2.5.1.39
   4-Hydroxybenzoate + Farnesylfarnesylgeraniol => 3-Octaprenyl-4-hydroxybenzoate + PPi + H+  (cytosol)
   Genes: raf:RAF_ORF0954

11. Polyisopentenylpyrolinate:4-hydroxybenzoate nonaprenyltransferase (rxn11643_c), EC 2.5.1.-, 2.5.1.39
   Polyprenyl diphosphate + 4-Hydroxybenzoate <=> 4-Hydroxy-3-polyprenylbenzoate + PPi + H+  (cytosol)
   Genes: raf:RAF_ORF0954

12. (1R,6R)-6-hydroxy-2-succinylcyclohexa-2,4-diene-1-carboxylate hydrolyase (2-succinylbenzoate-forming) (rxn20471_c), EC 4.2.1.113
   SHCHC => H2O + Succinylbenzoate  (cytosol)
   Genes: falb:HYN59_13235

13. O-Succinylbenzoate:CoA ligase (AMP-forming) (rxn02831_c), EC 6.2.1.26
   Succinylbenzoate + ATP + CoA => Succinylbenzoyl-CoA + PPi + AMP + H+  (cytosol)
   Genes: pgi:PG_1521

14. Naphthoate Synthase (rxn32673_c), EC 4.1.3.36
   H+ + Succinylbenzoyl-CoA <=> H2O + 1,4-Dihydroxy-2-naphthoyl-CoA  (cytosol)
   Genes: tfo:BFO_1953

15. 1,4-dihydroxy-2-naphthoyl-CoA hydrolase (rxn25494_c), EC 3.1.2.28
   1,4-Dihydroxy-2-naphthoyl-CoA + H2O => CoA + H+ + 1-4-Dihydroxy-2-naphthoate  (cytosol)
   Genes: pet:PEIBARAKI_6760

16. rxn04673 (rxn04673_c), EC 2.5.1.-
   1-4-Dihydroxy-2-naphthoate + Phytyl diphosphate => Demethylphylloquinone + CO2 + PPi + 2 H+  (cytosol)
   Genes: pgi:PG_2187

17. rxn04674 (rxn04674_c), EC 2.1.1.163
   Demethylphylloquinone + S-Adenosyl-L-methionine => Vitamin K1 + S-Adenosyl-homocysteine + H+  (cytosol)
   Genes: hmu:Hmuk_1274 or pcre:NCTC12858_00265 or pgi:PG_0977